Marinobacter-adhaerens-HP15-LB (27410/course-materials): Oxidative Phosphorylation
Organism: Marinobacter adhaerens HP15
37 reactions and 55 genes.
The model file names no subsystems; reactions are grouped by the subsystem or pathway that their identifiers have in BiGG, VMH, KEGG or MetaCyc, so a group may be only a fragment of its pathway.

- ADP [cytosol] + Phosphate [cytosol] + 4 H+ [periplasm] => ATP [cytosol] + 3 H+ [cytosol] + H2O [cytosol]. ATP synthase (four protons for one ATP) (periplasm) (EC 3.6.3.14), encoded by KQ249_RS03220 [WP_049784506_1] or (atpA [WP_008172590_1] and atpG [WP_008172593_1] and atpD [WP_008172594_1]) or (KQ249_RS01700 [WP_008172587_1] and atpA [WP_008172590_1] and atpG [WP_008172593_1] and atpD [WP_008172594_1]) or (atpB [WP_008172580_1] and KQ249_RS01700 [WP_008172587_1] and KQ249_RS01695 [WP_008172588_1] and atpA [WP_008172590_1] and atpG [WP_008172593_1] and atpD [WP_008172594_1] and KQ249_RS01675 [WP_008172596_1] and atpE [WP_012138088_1]).
- 2 H+ [cytosol] + 0.5 O2 [cytosol] + Ubiquinol-8 [cytosol] => H2O [cytosol] + Ubiquinone-8 [cytosol] + 2 H+ [periplasm]. Cytochrome oxidase bd (ubiquinol-8: 2 protons) (periplasm), encoded by KQ249_RS12875 [WP_014577123_1] and cydB [WP_014577124_1].
- Formate [cytosol] + 3 H+ [cytosol] + Ubiquinone-8 [cytosol] => CO2 [cytosol] + Ubiquinol-8 [cytosol] + 2 H+ [extracellular space]. Formate dehydrogenase (quinone-8: 2 protons) (EC 1.2.2.1), encoded by KQ249_RS01460 [WP_041645808_1].
- 2 H+ [cytosol] + Ubiquinone-8 [cytosol] + Formate [periplasm] => Ubiquinol-8 [cytosol] + CO2 [periplasm] + H+ [periplasm]. Formate dehydrogenase (quinone-8) (periplasm), encoded by KQ249_RS03810 [WP_041645981_1].
- 2 H+ [cytosol] + Ubiquinone-8 [cytosol] + Formate [periplasm] => CO2 [cytosol] + Ubiquinol-8 [cytosol] + H+ [periplasm]. Formate dehydrogenase (quinone-8) (periplasm) (EC 1.2.2.1), encoded by KQ249_RS03810 [WP_041645981_1].
- Glycerol 3-phosphate + Ubiquinone-8 => Dihydroxyacetone phosphate + Ubiquinol-8 in the cytosol. Glycerol-3-phosphate dehydrogenase (ubiquinone-8), encoded by KQ249_RS12165 [WP_014576987_1] or glpD [WP_041645295_1].
- Ubiquinone-8 [cytosol] + D-Glucose [periplasm] + H2O [periplasm] => Ubiquinol-8 [cytosol] + D-Gluconate [periplasm] + H+ [periplasm]. Glucose dehydrogenase (ubiquinone-8 as acceptor) (periplasm), encoded by KQ249_RS08320 [WP_014576324_1].
- L-Lactate + Ubiquinone-8 => Pyruvate + Ubiquinol-8 in the cytosol. L-Lactate dehydrogenase (ubiquinone) (EC 1.1.2.3), encoded by KQ249_RS18515 [WP_014578140_1] and KQ249_RS18520 [WP_014578141_1] and KQ249_RS03665 [WP_014579196_1].
- 4 H+ [cytosol] + NADH [cytosol] + Ubiquinone-8 [cytosol] => NAD+ [cytosol] + Ubiquinol-8 [cytosol] + 3 H+ [extracellular space]. NADH dehydrogenase (ubiquinone-8 & 3 protons) (EC 1.6.5.3), encoded by KQ249_RS12280 [WP_014577007_1].
- 4 H+ [cytosol] + NADH [cytosol] + Ubiquinone-8 [cytosol] => NAD+ [cytosol] + Ubiquinol-8 [cytosol] + 3 H+ [periplasm]. NADH dehydrogenase (ubiquinone-8 & 3 protons) (periplasm) (EC 1.6.5.3), encoded by KQ249_RS12280 [WP_014577007_1].
- H+ + NADH + Ubiquinone => NAD+ + Ubiquinol in the cytosol. NADH2r, encoded by KQ249_RS12280 [WP_014577007_1].
- H+ + NADH + Ubiquinone-8 => NAD+ + Ubiquinol-8 in the cytosol. NADH dehydrogenase (ubiquinone-8 ), encoded by KQ249_RS12280 [WP_014577007_1] or KQ249_RS02440 [WP_014578953_1] or (KQ249_RS17010 [WP_014577864_1] and KQ249_RS03780 [WP_014579219_1]).
- H+ + NADPH + Ubiquinone-8 => NADP+ + Ubiquinol-8 in the cytosol. NADPH Quinone Reductase (Ubiquinone-8), encoded by KQ249_RS12570 [WP_014577068_1] or KQ249_RS16830 [WP_014577835_1].
- NAD+ + NADPH => NADH + NADP+ in the cytosol. NAD transhydrogenase (EC 1.6.1.3), encoded by sthA [WP_008175054_1] or KQ249_RS12450 [WP_014577040_1] or KQ249_RS01295 [WP_014578751_1].
- 5 H+ + 3 NADH + Nitrite => 2 H2O + 3 NAD+ + Ammonium in the cytosol. Nitrite Reductase (NADH) (EC 1.7.1.4), encoded by nirB [WP_014579000_1] and nirD [WP_041645905_1].
- H+ + NADPH + Ubiquinone => NADP+ + Ubiquinol in the cytosol. QRr, encoded by WP_041646156.1.
- Ubiquinone-8 + Succinate => Fumarate + Ubiquinol-8 in the cytosol. Succinate dehydrogenase (irreversible), encoded by WP_081449869.1 or (KQ249_RS11770 [WP_008174383_1] and WP_081449869.1) or (sdhA [WP_008174382_1] and KQ249_RS11770 [WP_008174383_1] and sdhC [WP_014576924_1] and WP_081449869.1).
- NADH [cytosol] + NADP+ [cytosol] + 2 H+ [extracellular space] => 2 H+ [cytosol] + NAD+ [cytosol] + NADPH [cytosol]. NAD(P) transhydrogenase (EC 1.6.1.1), encoded by KQ249_RS01295 [WP_014578751_1].
- NADH [cytosol] + NADP+ [cytosol] + 2 H+ [periplasm] => 2 H+ [cytosol] + NAD+ [cytosol] + NADPH [cytosol]. NAD(P) transhydrogenase (periplasm) (EC 1.6.1.1), encoded by KQ249_RS01295 [WP_014578751_1].
- H+ + NADPH + Oxidized thioredoxin => NADP+ + Reduced thioredoxin in the cytosol. Thioredoxin reductase (NADPH) (EC 1.8.1.9), encoded by WP_008174663.1 or trxB [WP_014577420_1] or ahpF [WP_014578771_1] or trxC [WP_041645465_1] or WP_158254281.1 or (trxA [WP_008169901_1] and trxB [WP_014577420_1]) or (trxB [WP_014577420_1] and WP_158254281.1).
- 0.5 O2 + 2 Ferrocytochrome c C42H53FeN8O6S2 => H2O + 2 Ferricytochrome c in the cytosol. CYO1b, encoded by (ccoN [WP_014577449_1] and ccoO [WP_014577450_1] and ccoP [WP_014577452_1]) or (ccoN [WP_014577449_1] and ccoO [WP_014577450_1] and KQ249_RS14670 [WP_014577451_1] and ccoP [WP_014577452_1]) or (KQ249_RS02155 [WP_014578902_1] and KQ249_RS02160 [WP_014578903_1] and coxB [WP_041645870_1] and ctaD [WP_041645872_1]).
- 2 H+ [cytosol] + Ubiquinol-8 [cytosol] + 2 Ferricytochrome c [cytosol] => Ubiquinone-8 [cytosol] + 2 H+ [periplasm] + 2 Ferrocytochrome c C42H53FeN8O6S2 [cytosol]. CYO1 KT, encoded by petA [WP_014576088_1] and KQ249_RS06860 [WP_014576089_1] and KQ249_RS06865 [WP_014576090_1].
- 2 H+ [cytosol] + Menaquinol 8 [cytosol] + 0.5 O2 [cytosol] => H2O [cytosol] + Menaquinone 8 [cytosol] + 2 H+ [periplasm]. Cytochrome oxidase bd (menaquinol-8: 2 protons) (periplasm), encoded by cydD [WP_014577125_1].
- 2 H+ [cytosol] + Menaquinone 8 [cytosol] + Formate [periplasm] => Menaquinol 8 [cytosol] + CO2 [periplasm] + H+ [periplasm]. Formate Dehydrogenase (menaquinone-8) (periplasm), encoded by KQ249_RS03810 [WP_041645981_1].
- 2 H+ [cytosol] + Menaquinone 8 [cytosol] + Formate [periplasm] => CO2 [cytosol] + Menaquinol 8 [cytosol] + H+ [periplasm]. Formate Dehydrogenase (menaquinone-8) (periplasm) (EC 1.2.2.1), encoded by KQ249_RS03810 [WP_041645981_1].
- Glycerol 3-phosphate + Menaquinone 8 => Dihydroxyacetone phosphate + Menaquinol 8 in the cytosol. Glycerol-3-phosphate dehydrogenase (menaquinone-8), encoded by KQ249_RS12165 [WP_014576987_1].
- L-Lactate + Menaquinone 8 => Menaquinol 8 + Pyruvate in the cytosol. L-Lactate dehydrogenase (menaquinone) (EC 1.1.2.3), encoded by KQ249_RS18515 [WP_014578140_1] and KQ249_RS18520 [WP_014578141_1] and KQ249_RS03665 [WP_014579196_1].
- H+ + Menaquinone 8 + NADH => Menaquinol 8 + NAD+ in the cytosol. NADH dehydrogenase (menaquinone-8 & 0 protons), encoded by KQ249_RS12280 [WP_014577007_1] or wrbA [WP_014578220_1] or KQ249_RS02440 [WP_014578953_1] or (KQ249_RS17010 [WP_014577864_1] and KQ249_RS03780 [WP_014579219_1]).
- 4 H+ [cytosol] + Menaquinone 8 [cytosol] + NADH [cytosol] => Menaquinol 8 [cytosol] + NAD+ [cytosol] + 3 H+ [periplasm]. NADH dehydrogenase (menaquinone-8 & 3 protons) (periplasm) (EC 1.6.5.3), encoded by KQ249_RS12035 [WP_014576963_1] or KQ249_RS12280 [WP_014577007_1].
- 3 H+ [cytosol] + Menaquinone 8 [cytosol] + NADH [cytosol] => Menaquinol 8 [cytosol] + NAD+ [cytosol] + 2 H+ [extracellular space]. NADH dehydrogenase (menaquinone-8 & 2 protons) (EC 1.6.5.3), encoded by KQ249_RS12280 [WP_014577007_1] or (KQ249_RS17010 [WP_014577864_1] and KQ249_RS03780 [WP_014579219_1]).
- H+ + Menaquinone 8 + NADPH => Menaquinol 8 + NADP+ in the cytosol. NADPH Quinone Reductase (Menaquinone-8), encoded by KQ249_RS12570 [WP_014577068_1] or wrbA [WP_014578220_1].
- 2-Demethylmenaquinone 8 + Glycerol 3-phosphate => 2-Demethylmenaquinol 8 + Dihydroxyacetone phosphate in the cytosol. Glycerol-3-phosphate dehydrogenase (demethylmenaquinone-8) (EC 1.1.99.5), encoded by KQ249_RS12165 [WP_014576987_1].
- 2-Demethylmenaquinol 8 [cytosol] + H+ [extracellular space] + Trimethylamine N-oxide [extracellular space] => 2-Demethylmenaquinone 8 [cytosol] + H2O [extracellular space] + Trimethylamine [extracellular space]. Trimethylamine N-oxide reductase (demethylmenaquinol 8), no gene assigned.
- 2-Demethylmenaquinone 8 [cytosol] + 4 H+ [cytosol] + NADH [cytosol] => 2-Demethylmenaquinol 8 [cytosol] + NAD+ [cytosol] + 3 H+ [periplasm]. NADH dehydrogenase (demethylmenaquinone-8 & 3 protons) (periplasm) (EC 1.6.5.3), encoded by KQ249_RS12280 [WP_014577007_1].
- 2-Demethylmenaquinone 8 [cytosol] + 3.8 H+ [cytosol] + NADH [cytosol] => 2-Demethylmenaquinol 8 [cytosol] + NAD+ [cytosol] + 2.8 H+ [extracellular space]. NADH dehydrogenase (demethylmenaquinone-8 & 2.8 protons) (EC 1.6.5.3), encoded by KQ249_RS12280 [WP_014577007_1] or (KQ249_RS17010 [WP_014577864_1] and KQ249_RS03780 [WP_014579219_1]).
- 2-Demethylmenaquinone 8 + H+ + NADH => 2-Demethylmenaquinol 8 + NAD+ in the cytosol. NADH dehydrogenase (demethylmenaquinone-8 & 0 protons), encoded by KQ249_RS12280 [WP_014577007_1] or KQ249_RS02440 [WP_014578953_1] or (KQ249_RS17010 [WP_014577864_1] and KQ249_RS03780 [WP_014579219_1]).
- 2-Demethylmenaquinone 8 + H+ + NADPH => 2-Demethylmenaquinol 8 + NADP+ in the cytosol. NADPH Quinone Reductase (2-Demethylmenaquinone-8), encoded by KQ249_RS12570 [WP_014577068_1].

Genes: KQ249_RS03220, atpA, atpG, atpD, KQ249_RS01700, atpB, KQ249_RS01695, KQ249_RS01675, atpE, ccoN, ccoO, ccoP, KQ249_RS14670, KQ249_RS02155, KQ249_RS02160, coxB, ctaD, petA, KQ249_RS06860, KQ249_RS06865, cydD, KQ249_RS12875, cydB, KQ249_RS01460, KQ249_RS03810, KQ249_RS12165, glpD, KQ249_RS08320, KQ249_RS18515, KQ249_RS18520, KQ249_RS03665, KQ249_RS12280, wrbA, KQ249_RS02440, KQ249_RS17010, KQ249_RS03780, KQ249_RS12035, KQ249_RS12570, KQ249_RS16830, sthA, KQ249_RS12450, KQ249_RS01295, nirB, nirD, WP_041646156.1, WP_081449869.1, KQ249_RS11770, sdhA, sdhC, WP_008174663.1, trxB, ahpF, trxC, WP_158254281.1, trxA